Retinol metabolism in Streptococcus salivarius
Subsystem of 1316413.3 (emmamglass/Bacterial_Pathogens_GENRE_Database), a genome-scale metabolic model of Streptococcus salivarius. It holds 3 reactions and 5 genes.
The model file names no subsystems; reactions are grouped by the subsystem or pathway that their identifiers have in BiGG, VMH, KEGG or MetaCyc, so a group may be only a fragment of its pathway.
The model names genes by KEGG entries, such as ste:STER_0949. These are probably homologs, not this organism's own genes.

1. Retinol Dehydrogenase, EC 1.1.1.1, 1.1.1.105
   Retinol + NAD <-> Retinal + NADH + H+  (cytosol)
   Genes: ste:STER_0949 or ene:ENT_01630 or btc:CT43_CH3435 or ssah:HSISS4_01053

2. Retinol: Nadp+ Oxidoreductase, EC 1.1.1.-, 1.1.1.300
   NADP + Retinol <-> NADPH + H+ + Retinal  (cytosol)
   Genes: hyg:AUC43_16060

3. rxn11894, EC 1.1.1.-
   9-cis-Retinol + NADP <-> 9-cis-Retinal + NADPH + H+  (cytosol)
   Genes: hyg:AUC43_16060

Genes: ste:STER_0949, ene:ENT_01630, btc:CT43_CH3435, ssah:HSISS4_01053, hyg:AUC43_16060